De Novo Triacylglycerol Biosynthesis TG(22:2(13Z,16Z)/20:4(5Z,8Z,11Z,14Z)/22:6(4Z,7Z,10Z,13Z,16Z,19Z)) (PW159060)

Organism: Bos taurus
Category: Metabolic
Propagated by homology from PW026012

Reactions among these elements:
1. Dihydroxyacetone phosphate + NADH => Glycerol 3-phosphate + NAD; catalysed by Glycerol-3-phosphate dehydrogenase [NAD(+)], cytoplasmic (GPD1)
2. Docosadienoyl-CoA + Glycerol 3-phosphate => Coenzyme A + LysoPA(22:2(13Z,16Z)/0:0); catalysed by Glycerol-3-phosphate acyltransferase (GNPAT)
3. LysoPA(22:2(13Z,16Z)/0:0) + Arachidonyl-CoA => Coenzyme A + PA(22:2(13Z,16Z)/20:4(5Z,8Z,11Z,14Z)); catalysed by 1-Acyl-sn-glycerol-3-phosphate acyltransferase
4. PA(22:2(13Z,16Z)/20:4(5Z,8Z,11Z,14Z)) + Water => DG(22:2(13Z,16Z)/20:4(5Z,8Z,11Z,14Z)/0:0) + Phosphate; catalysed by Phosphatidate phosphatase
5. DG(22:2(13Z,16Z)/20:4(5Z,8Z,11Z,14Z)/0:0) + Docosahexaenoyl-CoA => TG(22:2(13Z,16Z)/20:4(5Z,8Z,11Z,14Z)/22:6(4Z,7Z,10Z,13Z,16Z,19Z)) + Coenzyme A; catalysed by Diacylglycerol O-acyltransferase

Proteins:
Glycerol-3-phosphate dehydrogenase [NAD(+)], cytoplasmic (GPD1, Q5EA88)

Metabolites:
Arachidonyl-CoA; Coenzyme A; DG(22:2(13Z,16Z)/20:4(5Z,8Z,11Z,14Z)/0:0); Dihydroxyacetone phosphate; Docosadienoyl-CoA; Docosahexaenoyl-CoA; Glycerol 3-phosphate; Hydrogen Ion; LysoPA(22:2(13Z,16Z)/0:0); NAD; NADH; PA(22:2(13Z,16Z)/20:4(5Z,8Z,11Z,14Z)); Phosphate; TG(22:2(13Z,16Z)/20:4(5Z,8Z,11Z,14Z)/22:6(4Z,7Z,10Z,13Z,16Z,19Z)); Water

Summary:
A triglyceride (TG, triacylglycerol, TAG, or triacylglyceride) is an ester derived from glycerol and three fatty acids. Triglycerides are the main constituents of body fat in humans and other animals, as well as vegetable fat. They are also present in the blood to enable the bidirectional transference of adipose fat and blood glucose from the liver, and are a major component of human skin oils. (Wikipedia) De novo biosynthesis of triglycerides is also known as the phosphatidic acid pathway, and it is mainly associated with the liver and adipose tissue. All membrane-localized enzymes are coloured dark green in the image. First, dihydroxyacetone phosphate (or glycerone phosphate) from glycolysis is used by the cytosolic enzyme glycerol-3-phosphate dehydrogenase [NAD(+)] to synthesize sn-glycerol 3-phosphate. Second, the mitochondrial outer membrane enzyme glycerol-3-phosphate acyltransferase esterifies an acyl-group to the sn-1 position of sn-glycerol 3-phosphate to form 1-acyl-sn-glycerol 3-phosphate (lysophosphatidic acid or LPA). The next three steps are localized to the endoplasmic reticulum membrane. The enzyme 1-acyl-sn-glycerol-3-phosphate acyltransferase converts LPA into phosphatidic acid (1,2-diacyl-sn-glycerol 3-phosphate) by esterifying an acyl-group to the sn-2 position of the glycerol backbone. Next, magnesium-dependent phosphatidate phosphatase catalyzes the conversion of phosphatidic acid into diacylglycerol. Last, the enzyme diacylglycerol O-acyltransferase synthesizes triacylglycerol from diacylglycerol and a fatty acyl-CoA.